Cardiolipin Biosynthesis CL(i-13:0/i-18:0/i-19:0/a-21:0) (SMP0059090, PW060027)

Organism: Homo sapiens
Category: Disease

Summary:
Cardiolipin (CL) is an important component of the inner mitochondrial membrane where it constitutes about 20% of the total lipid composition. It is essential for the optimal function of numerous enzymes that are involved in mitochondrial energy metabolism. (Wikipedia) Cardiolipin biosynthesis occurs mainly in the mitochondria, but there also exists an alternative synthesis route for CDP-diacylglycerol that takes place in the endoplasmic reticulum. This second route may supplement this pathway. All membrane-localized enzymes are coloured dark green in the image. First, dihydroxyacetone phosphate (or glycerone phosphate) from glycolysis is used by the cytosolic enzyme glycerol-3-phosphate dehydrogenase [NAD(+)] to synthesize sn-glycerol 3-phosphate. Second, the mitochondrial outer membrane enzyme glycerol-3-phosphate acyltransferase esterifies an acyl-group to the sn-1 position of sn-glycerol 3-phosphate to form 1-acyl-sn-glycerol 3-phosphate (lysophosphatidic acid or LPA). Third, the enzyme 1-acyl-sn-glycerol-3-phosphate acyltransferase converts LPA into phosphatidic acid (PA or 1,2-diacyl-sn-glycerol 3-phosphate) by esterifying an acyl-group to the sn-2 position of the glycerol backbone. PA is then transferred to the inner mitochondrial membrane to continue cardiolipin synthesis. Fourth, magnesium-dependent phosphatidate cytidylyltransferase catalyzes the conversion of PA into CDP-diacylglycerol. Fifth, CDP-diacylglycerol--glycerol-3-phosphate 3-phosphatidyltransferase synthesizes phosphatidylglycerophosphate (PGP). Sixth, phosphatidylglycerophosphatase and protein-tyrosine phosphatase dephosphorylates PGP to form phosphatidylglycerol (PG). Last, cardiolipin synthase catalyzes the synthesis of cardiolipin by transferring a phosphatidyl group from a second CDP-diacylglycerol to PG. It requires a divalent metal cation cofactor. Newly synthesized cardiolipins undergo remodeling, a process carried out by the enzyme tafazzin. A mutated tafazzin gene disrupts this post-synthetic remodeling and causes Barth syndrome (BTHS), an X-linked human disease (PMID: 16973164). BTHS patients seem to lack acyl specificity and consequently, many potential cardiolipin species can exist (PMID: 16226238).

Proteins:
Phosphatidate cytidylyltransferase 2 (CDS2, O95674); Cardiolipin synthase (CRLS1, Q9UJA2); CDP-diacylglycerol--glycerol-3-phosphate 3-phosphatidyltransferase, mitochondrial (PGS1, Q32NB8); Glycerol-3-phosphate acyltransferase 1, mitochondrial (GPAM, Q9HCL2); Glycerol-3-phosphate dehydrogenase [NAD(+)], cytoplasmic (GPD1, P21695); Phosphatidylglycerophosphatase and protein-tyrosine phosphatase 1 (PTPMT1, Q8WUK0); 1-acyl-sn-glycerol-3-phosphate acyltransferase epsilon (AGPAT5, Q9NUQ2)

Metabolites:
CDP-DG(i-13:0/i-18:0); CDP-DG(i-19:0/a-21:0); CL(i-13:0/i-18:0/i-19:0/a-21:0); Coenzyme A; Cytidine monophosphate; Cytidine triphosphate; Dihydroxyacetone phosphate; Glycerol 3-phosphate; Hydrogen Ion; Isooctadecanoyl-CoA; Isotridecanoyl-CoA; LPA(i-13:0/0:0); NAD; NADH; PA(i-13:0/i-18:0); PG(i-13:0/i-18:0); PGP(i-13:0/i-18:0); Phosphate; Pyrophosphate; Water

Reactions:
1. NADH + Dihydroxyacetone phosphate + Hydrogen Ion => NAD + Glycerol 3-phosphate; catalysed by Glycerol-3-phosphate dehydrogenase [NAD(+)], cytoplasmic (GPD1)
2. Isotridecanoyl-CoA + Glycerol 3-phosphate => Coenzyme A + LPA(i-13:0/0:0); catalysed by Glycerol-3-phosphate acyltransferase 1, mitochondrial (GPAM)
3. LPA(i-13:0/0:0) + Isooctadecanoyl-CoA => Coenzyme A + PA(i-13:0/i-18:0); catalysed by 1-acyl-sn-glycerol-3-phosphate acyltransferase epsilon (AGPAT5)
4. Cytidine triphosphate + PA(i-13:0/i-18:0) => CDP-DG(i-13:0/i-18:0) + Pyrophosphate; catalysed by Phosphatidate cytidylyltransferase 2 (CDS2); EC 2.7.7.41
5. CDP-DG(i-13:0/i-18:0) + Glycerol 3-phosphate => Cytidine monophosphate + PGP(i-13:0/i-18:0); catalysed by CDP-diacylglycerol--glycerol-3-phosphate 3-phosphatidyltransferase, mitochondrial (PGS1); EC 2.7.8.5
6. PGP(i-13:0/i-18:0) + Water => PG(i-13:0/i-18:0) + Phosphate; catalysed by Phosphatidylglycerophosphatase and protein-tyrosine phosphatase 1 (PTPMT1)
7. PG(i-13:0/i-18:0) + CDP-DG(i-19:0/a-21:0) => Cytidine monophosphate + CL(i-13:0/i-18:0/i-19:0/a-21:0); catalysed by Cardiolipin synthase (CRLS1)

Linked pathways:
Glycolysis via Dihydroxyacetone phosphate

References:
PMID 16678169, PMID 21173190, PMID 22409430, PMID 18238778, PMID 16460752, PMID 24549054, PMID 7772607, PMID 14702039, PMID 17974005